One subsystem of Path2Models BMID000000142227, a genome-scale metabolic model of Salmonella enterica subsp. enterica serovar Javiana str. CFSAN001992: 31 reactions and 43 genes.
The model assigns no subsystems; reactions are grouped by the KEGG pathway of their KEGG reaction, so a group may be only a fragment of its pathway. Arrows are two-way because the pipeline did not curate directions.

- beta-D-fructofuranose 6-phosphate(2-) <-> alpha-D-glucose 6-phosphate(2-) in the intracellular. alpha-D-Glucose 6-phosphate ketol-isomerase (EC 5.3.1.9), encoded by CFSAN001992_12780 or MetaCyc_GH9O_5189_MONOMER.
- alpha-D-glucose 6-phosphate(2-) <-> alpha-D-glucose 1-phosphate(2-) in the intracellular. alpha-D-Glucose 1-phosphate 1,6-phosphomutase (EC 5.4.2.10, 5.4.2.2, 5.4.2.5, 5.4.2.6, 5.4.2.8), encoded by CFSAN001992_07905 or MetaCyc_GH9O_2836_MONOMER.
- H(+) + diphosphate(3-) + UDP-D-glucose(2-) <-> H(+) + UTP (3-) + alpha-D-glucose 1-phosphate(2-) in the intracellular. UTP:alpha-D-glucose-1-phosphate uridylyltransferase (EC 2.7.7.9), encoded by CFSAN001992_00935 or CFSAN001992_02700 or MetaCyc_GH9O_930_MONOMER or MetaCyc_GH9O_1487_MONOMER.
- H2O + UDP-D-glucose(2-) <-> 2 H(+) + UMP(2-) + alpha-D-glucose 1-phosphate(2-) in the intracellular. UDP-glucose glucophosphohydrolase (EC 3.6.1.45, 3.6.1.8, 3.6.1.9), encoded by CFSAN001992_18805.
- H(+) + diphosphate(3-) + CDP-D-glucose(2-) <-> H(+) + CTP(3-) + alpha-D-glucose 1-phosphate(2-) in the intracellular. CTP:alpha-D-glucose-1-phosphate cytidylyltransferase (EC 2.7.7.33), encoded by CFSAN001992_00965.
- H(+) + ATP + alpha-D-glucose 1-phosphate(2-) <-> diphosphate(3-) + ADP-D-glucose in the intracellular. ATP:alpha-D-glucose-1-phosphate adenylyltransferase (EC 2.7.7.27), encoded by CFSAN001992_15950 or MetaCyc_GH9O_4380_MONOMER.
- linear maltodextrin + ADP <-> ADP-D-glucose + linear maltodextrin in the intracellular. ADP-glucose:1,4-alpha-D-glucan 4-alpha-D-glucosyltransferase (EC 2.4.1.21), encoded by CFSAN001992_15955.
- linear maltodextrin <-> starch in the intracellular. 1,4-alpha-D-Glucan:1,4-alpha-D-glucan 6-alpha-D-(1,4-alpha-D-glucano)-transferase (EC 2.4.1.18), encoded by CFSAN001992_15940.
- starch <-> starch + H2O in the intracellular. 1,4-alpha-D-Glucan glucanohydrolase (EC 3.2.1.1), encoded by CFSAN001992_01640 or CFSAN001992_15325.
- linear maltodextrin + alpha-D-glucose 1-phosphate(2-) <-> starch + phosphate in the intracellular. 1,4-alpha-D-Glucan:orthophosphate alpha-D-glucosyltransferase (EC 2.4.1.1), encoded by CFSAN001992_15960 or CFSAN001992_16010.
- alpha,alpha-trehalose <-> starch in the intracellular. R09995, encoded by CFSAN001992_03760 or CFSAN001992_03765 or CFSAN001992_15945.
- maltose <-> D-glucopyranose + linear maltodextrin in the intracellular. 1,4-alpha-D-Glucan:1,4-alpha-D-glucan 4-alpha-D-glycosyltransferase (EC 2.4.1.25), encoded by CFSAN001992_16015 or CFSAN001992_09180 or CFSAN001992_13620.
- alpha,alpha-trehalose + H2O <-> 2 D-glucopyranose in the intracellular. alpha,alpha-trehalose glucohydrolase (EC 3.2.1.28), encoded by CFSAN001992_02490 or CFSAN001992_15625.
- H2O + alpha,alpha-trehalose 6-phosphate(2-) <-> D-glucopyranose + beta-D-glucose 6-phosphate(2-) in the intracellular. alpha,alpha-Trehalose-6-phosphate phosphoglucohydrolase (EC 3.2.1.122, 3.2.1.93), encoded by CFSAN001992_11705.
- beta-D-glucose 1-phosphate(2-) <-> beta-D-glucose 6-phosphate(2-) in the intracellular. beta-D-Glucose 1-phosphate 1,6-phosphomutase (EC 5.4.2.6), no gene assigned.
- alpha-D-glucose 1,6-bisphosphate(4-) + alpha-D-glucose <-> 2 alpha-D-glucose 1-phosphate(2-) in the intracellular. D-Glucose-1-phosphate:D-glucose-1-phosphate 6-phosphotransferase (EC 2.7.1.41), encoded by CFSAN001992_06060.
- H(+) + UDP + alpha,alpha-trehalose 6-phosphate(2-) <-> alpha-D-glucose 6-phosphate(2-) + UDP-D-glucose(2-) in the intracellular. UDPglucose:D-glucose-6-phosphate 1-alpha-D-glucosyltransferase (EC 2.4.1.15), encoded by CFSAN001992_01795 or MetaCyc_GH9O_1228_MONOMER.
- H2O + UDP-D-glucose(2-) + 2 NAD(+) <-> 3 H(+) + 2 NADH(2-) + UDP-alpha-D-glucuronate(3-) in the intracellular. UDP-glucose:NAD+ 6-oxidoreductase (EC 1.1.1.22), encoded by CFSAN001992_01030.
- UDP + Cellulose <-> UDP-D-glucose(2-) + Cellulose in the intracellular. UDP-glucose:glycogen 4-alpha-D-glucosyltransferase (EC 2.4.1.12), encoded by CFSAN001992_15540.
- H2O + Cellulose <-> beta-D-glucose + Cellulose in the intracellular. 1,4-beta-D-Glucan glucohydrolase (EC 3.2.1.21), encoded by CFSAN001992_00530.
- H2O + cellobiose <-> 2 beta-D-glucose in the intracellular. cellobiose glucohydrolase (EC 3.2.1.21), encoded by CFSAN001992_00530.
- H2O + Cellulose <-> cellobiose + Cellulose in the intracellular. 1,4-(1,3;1,4)-beta-D-Glucan 4-glucanohydrolase (EC 3.2.1.4, 3.2.1.91), encoded by CFSAN001992_15550.
- acceptor beta-D-glucuronoside + H2O <-> D-glucopyranuronate + a primary alcohol in the intracellular. beta-D-glucuronoside glucuronosohydrolase (EC 3.2.1.31), encoded by CFSAN001992_17895.
- H2O + D-glucoside <-> a primary alcohol + alpha-D-glucose in the intracellular. D-Glucoside glucohydrolase (EC 3.2.1.21), encoded by CFSAN001992_00530.
- sucrose + H2O <-> beta-D-fructofuranose + alpha-D-glucose in the intracellular. sucrose alpha-glucohydrolase (EC 3.2.1.20, 3.2.1.21, 3.2.1.22, 3.2.1.26, 3.2.1.48), encoded by CFSAN001992_09180 or CFSAN001992_13620.
- maltose + H2O <-> 2 alpha-D-glucose in the intracellular. maltose glucohydrolase (EC 3.2.1.20), encoded by CFSAN001992_09180 or CFSAN001992_13620 or CFSAN001992_16015.
- H(+) + ADP + beta-D-fructofuranose 6-phosphate(2-) <-> beta-D-fructofuranose + ATP in the intracellular. ATP:D-fructose 6-phosphotransferase (EC 2.7.1.1, 2.7.1.4), encoded by CFSAN001992_09230 or CFSAN001992_13355.
- H2O + a pectin <-> methanol + Pectate in the intracellular. Pectin pectylhydrolase (EC 3.1.1.11), encoded by CFSAN001992_07495.
- H2O + alpha,alpha-trehalose 6-phosphate(2-) <-> alpha,alpha-trehalose + phosphate in the intracellular. Trehalose-6-phosphate phosphohydrolase (EC 3.1.3.12), encoded by CFSAN001992_01790 or MetaCyc_GH9O_1227_MONOMER.
- 2 H(+) + alpha,alpha-trehalose 6-phosphate(2-) + Protein histidine <-> alpha,alpha-trehalose + Protein N(pi)-phospho-L-histidine in the intracellular. R02780 (EC 2.7.1.69), encoded by CFSAN001992_11700 or CFSAN001992_21405.
- 2 H(+) + maltose 6'-phosphate(2-) + Protein histidine <-> maltose + Protein N(pi)-phospho-L-histidine in the intracellular. Protein-N(pai)-phosphohistidine:sugar N(pai)-phosphotransferase (EC 2.7.1.69), encoded by CFSAN001992_04260 or CFSAN001992_21405.

Subsystem: Starch and sucrose metabolism